One subsystem of BP (cumbof/muODE), a genome-scale metabolic model of an organism or community that the file does not name: 30 reactions and 7 genes.

reaction | equation | compartment | EC | gene rule | PMID
Propanoyl-CoA:carbon-dioxide ligase (ADP-forming) | ATP + H2CO3 + Propionyl-CoA => H+ + ADP + Phosphate + D-methylmalonyl-CoA | cytosol | 6.4.1.3 | ABXX02000001_1_356 and ABXX02000001_1_357 | -
Butyryl-[acyl-carrier protein]:malonyl-CoA C-acyltransferase(decarboxylating, oxoacyl- and enoyl-reducing) | H+ + NADH + But-2-enoyl-[acyl-carrier protein] => NAD + Butyryl-ACP | cytosol | 2.3.1.85, 2.3.1.86 | ABXX02000001_1_355 or ABXX02000003_1_138 or ABXX02000003_1_200 or ABXX02000003_1_322 or ABXX02000005_1_97 | -
butyryl-[acyl-carrier protein]:malonyl-[acyl-carrier-protein] C-acyltransferase (decarboxylating) | H+ + Butyryl-ACP + Malonyl-acyl-carrierprotein- => CO2 + 3-Oxohexanoyl-[acp] + ACP | cytosol | 2.3.1.85, 2.3.1.86 | ABXX02000003_1_138 or ABXX02000003_1_200 or ABXX02000003_1_322 or ABXX02000005_1_97 | -
(3R)-3-Hydroxyhexanoyl-[acyl-carrier-protein]:NADP+ oxidoreductase | NADP + D-3-Hydroxyhexanoyl-[acp] <=> H+ + NADPH + 3-Oxohexanoyl-[acp] | cytosol | 2.3.1.85, 2.3.1.86 | ABXX02000001_1_355 or ABXX02000003_1_138 or ABXX02000003_1_200 or ABXX02000003_1_322 or ABXX02000005_1_97 | -
acetyl-CoA:[acyl-carrier-protein] S-acetyltransferase | Acetyl-CoA + ACP <=> CoA + Acetyl-ACP | cytosol | 2.3.1.85, 2.3.1.86 | ABXX02000003_1_138 or ABXX02000003_1_200 or ABXX02000003_1_322 or ABXX02000005_1_97 | -
Acyl-[acyl-carrier-protein]:malonyl-[acyl-carrier-protein] C-acyltransferase (decarboxylating) | H+ + Malonyl-acyl-carrierprotein- + Acetyl-ACP => CO2 + Acetoacetyl-ACP + ACP | cytosol | 2.3.1.85, 2.3.1.86 | ABXX02000003_1_138 or ABXX02000003_1_200 or ABXX02000003_1_322 or ABXX02000005_1_97 | -
(3R)-3-Hydroxybutanoyl-[acyl-carrier protein]:NADP+ oxidoreductase | NADP + (R)-3-Hydroxybutanoyl-[acyl-carrier protein] <=> H+ + NADPH + Acetoacetyl-ACP | cytosol | 2.3.1.85, 2.3.1.86 | ABXX02000001_1_355 or ABXX02000003_1_138 or ABXX02000003_1_200 or ABXX02000003_1_322 or ABXX02000005_1_97 | -
Malonyl-CoA:[acyl-carrier-protein] S-malonyltransferase | Malonyl-CoA + ACP => CoA + Malonyl-acyl-carrierprotein- | cytosol | 2.3.1.85, 2.3.1.86 | ABXX02000003_1_138 or ABXX02000003_1_200 or ABXX02000003_1_322 or ABXX02000005_1_97 | -
Octanoyl-[acyl-carrier protein]:malonyl-[acyl-carrier-protein] C-acyltransferase (decarboxylating) | H+ + Octanoyl-ACP + Malonyl-acyl-carrierprotein- => CO2 + 3-oxodecanoyl-acp + ACP | cytosol | 2.3.1.85, 2.3.1.86 | ABXX02000003_1_138 or ABXX02000003_1_200 or ABXX02000003_1_322 or ABXX02000005_1_97 | -
(3R)-3-Hydroxydecanoyl-[acyl-carrier-protein]:NADP+ oxidoreductase | H+ + NADPH + 3-oxodecanoyl-acp => NADP + (R)-3-Hydroxydecanoyl-[acyl-carrier protein] | cytosol | 2.3.1.85, 2.3.1.86 | ABXX02000001_1_355 or ABXX02000003_1_138 or ABXX02000003_1_200 or ABXX02000003_1_322 or ABXX02000005_1_97 | -
(3R)-3-Hydroxybutanoyl-[acyl-carrier-protein] hydro-lyase | (R)-3-Hydroxydecanoyl-[acyl-carrier protein] <=> H2O + (2E)-Decenoyl-[acp] | cytosol | 2.3.1.85, 2.3.1.86 | ABXX02000001_1_355 or ABXX02000003_1_138 or ABXX02000003_1_200 or ABXX02000003_1_322 or ABXX02000005_1_97 | -
Decanoyl-[acyl-carrier protein]:malonyl-CoA C-acyltransferase(decarboxylating, oxoacyl- and enoyl-reducing) | H+ + NADH + (2E)-Decenoyl-[acp] => NAD + Decanoyl-ACP | cytosol | 2.3.1.85, 2.3.1.86 | ABXX02000001_1_355 or ABXX02000003_1_138 or ABXX02000003_1_200 or ABXX02000003_1_322 or ABXX02000005_1_97 | -
Decanoyl-[acyl-carrier protein]:malonyl-[acyl-carrier-protein] C-acyltransferase (decarboxylating) | H+ + Decanoyl-ACP + Malonyl-acyl-carrierprotein- => CO2 + 3-oxododecanoyl-acp + ACP | cytosol | 2.3.1.85, 2.3.1.86 | ABXX02000003_1_138 or ABXX02000003_1_200 or ABXX02000003_1_322 or ABXX02000005_1_97 | -
(3R)-3-Hydroxydodecanoyl-[acyl-carrier-protein]:NADP+ oxidoreductase | NADP + D-3-Hydroxydodecanoyl-[acp] <=> H+ + NADPH + 3-oxododecanoyl-acp | cytosol | 2.3.1.85, 2.3.1.86 | ABXX02000001_1_355 or ABXX02000003_1_138 or ABXX02000003_1_200 or ABXX02000003_1_322 or ABXX02000005_1_97 | -
Tetradecanoyl-[acyl-carrier protein]:malonyl-[acyl-carrier-protein] C-acyltransferase (decarboxylating) | H+ + Myristoyl-ACP + Malonyl-acyl-carrierprotein- => CO2 + 3-oxohexadecanoyl-acp + ACP | cytosol | 2.3.1.85, 2.3.1.86 | ABXX02000003_1_138 or ABXX02000003_1_200 or ABXX02000003_1_322 or ABXX02000005_1_97 | -
(3R)-3-Hydroxypalmitoyl-[acyl-carrier-protein]:NADP+ oxidoreductase | NADP + R-3-hydroxypalmitoyl-acyl-carrierprotein- <=> H+ + NADPH + 3-oxohexadecanoyl-acp | cytosol | 2.3.1.85, 2.3.1.86 | ABXX02000001_1_355 or ABXX02000003_1_138 or ABXX02000003_1_200 or ABXX02000003_1_322 or ABXX02000005_1_97 | -
dodecanoyl-[acyl-carrier-protein]:malonyl-[acyl-carrier-protein] C-acyltransferase (decarboxylating) | H+ + Dodecanoyl-ACP + Malonyl-acyl-carrierprotein- => CO2 + 3-oxotetradecanoyl-acp + ACP | cytosol | 2.3.1.85, 2.3.1.86 | ABXX02000003_1_138 or ABXX02000003_1_200 or ABXX02000003_1_322 or ABXX02000005_1_97 | -
(3R)-3-Hydroxytetradecanoyl-[acyl-carrier-protein]:NADP+ oxidoreductase | NADP + HMA <=> H+ + NADPH + 3-oxotetradecanoyl-acp | cytosol | 2.3.1.85, 2.3.1.86 | ABXX02000001_1_355 or ABXX02000003_1_138 or ABXX02000003_1_200 or ABXX02000003_1_322 or ABXX02000005_1_97 | -
hexanoyl-[acyl-carrier protein]:malonyl-[acyl-carrier-protein] C-acyltransferase (decarboxylating) | H+ + Hexanoyl-ACP + Malonyl-acyl-carrierprotein- => CO2 + 3-oxooctanoyl-acp + ACP | cytosol | 2.3.1.85, 2.3.1.86 | ABXX02000003_1_138 or ABXX02000003_1_200 or ABXX02000003_1_322 or ABXX02000005_1_97 | -
(3R)-3-Hydroxyoctanoyl-[acyl-carrier-protein]:NADP+ oxidoreductase | NADP + (R)-3-Hydroxyoctanoyl-[acyl-carrier protein] <=> H+ + NADPH + 3-oxooctanoyl-acp | cytosol | 2.3.1.85, 2.3.1.86 | ABXX02000001_1_355 or ABXX02000003_1_138 or ABXX02000003_1_200 or ABXX02000003_1_322 or ABXX02000005_1_97 | -
Dodecanoyl-[acyl-carrier protein]:malonyl-CoA C-acyltransferase(decarboxylating, oxoacyl- and enoyl-reducing) | H+ + NADH + (2E)-Dodecenoyl-[acp] => NAD + Dodecanoyl-ACP | cytosol | 2.3.1.85, 2.3.1.86 | ABXX02000001_1_355 or ABXX02000003_1_138 or ABXX02000003_1_200 or ABXX02000003_1_322 or ABXX02000005_1_97 | -
(3R)-3-Hydroxybutanoyl-[acyl-carrier-protein] hydro-lyase | D-3-Hydroxyhexanoyl-[acp] <=> H2O + (2E)-Hexenoyl-[acp] | cytosol | 2.3.1.85, 2.3.1.86 | ABXX02000001_1_355 or ABXX02000003_1_138 or ABXX02000003_1_200 or ABXX02000003_1_322 or ABXX02000005_1_97 | -
Hexanoyl-[acyl-carrier protein]:malonyl-CoA C-acyltransferase(decarboxylating, oxoacyl- and enoyl-reducing) | H+ + NADH + (2E)-Hexenoyl-[acp] => NAD + Hexanoyl-ACP | cytosol | 2.3.1.85, 2.3.1.86 | ABXX02000001_1_355 or ABXX02000003_1_138 or ABXX02000003_1_200 or ABXX02000003_1_322 or ABXX02000005_1_97 | -
(3R)-3-Hydroxypalmitoyl-[acyl-carrier-protein] hydro-lyase | R-3-hydroxypalmitoyl-acyl-carrierprotein- <=> H2O + (2E)-Hexadecenoyl-[acp] | cytosol | 2.3.1.85, 2.3.1.86 | ABXX02000001_1_355 or ABXX02000003_1_138 or ABXX02000003_1_200 or ABXX02000003_1_322 or ABXX02000005_1_97 | -
Hexadecanoyl-[acyl-carrier protein]:malonyl-CoA C-acyltransferase(decarboxylating, oxoacyl- and enoyl-reducing) | H+ + NADH + (2E)-Hexadecenoyl-[acp] => NAD + hexadecanoyl-acp | cytosol | 2.3.1.85, 2.3.1.86 | ABXX02000001_1_355 or ABXX02000003_1_138 or ABXX02000003_1_200 or ABXX02000003_1_322 or ABXX02000005_1_97 | -
(3R)-3-Hydroxybutanoyl-[acyl-carrier-protein] hydro-lyase | (R)-3-Hydroxyoctanoyl-[acyl-carrier protein] => H2O + (2E)-Octenoyl-[acp] | cytosol | 2.3.1.85, 2.3.1.86 | ABXX02000001_1_355 or ABXX02000003_1_138 or ABXX02000003_1_200 or ABXX02000003_1_322 or ABXX02000005_1_97 | -
Octanoyl-[acyl-carrier protein]:malonyl-CoA C-acyltransferase(decarboxylating, oxoacyl- and enoyl-reducing) | H+ + NADH + (2E)-Octenoyl-[acp] => NAD + Octanoyl-ACP | cytosol | 2.3.1.85, 2.3.1.86 | ABXX02000001_1_355 or ABXX02000003_1_138 or ABXX02000003_1_200 or ABXX02000003_1_322 or ABXX02000005_1_97 | -
(3R)-3-Hydroxypalmitoyl-[acyl-carrier-protein] hydro-lyase | HMA <=> H2O + (2E)-Tetradecenoyl-[acp] | cytosol | 2.3.1.85, 2.3.1.86 | ABXX02000001_1_355 or ABXX02000003_1_138 or ABXX02000003_1_200 or ABXX02000003_1_322 or ABXX02000005_1_97 | -
Tetradecanoyl-[acyl-carrier protein]:malonyl-CoA C-acyltransferase(decarboxylating, oxoacyl- and enoyl-reducing) | H+ + NADH + (2E)-Tetradecenoyl-[acp] => NAD + Myristoyl-ACP | cytosol | 2.3.1.85, 2.3.1.86 | ABXX02000001_1_355 or ABXX02000003_1_138 or ABXX02000003_1_200 or ABXX02000003_1_322 or ABXX02000005_1_97 | -
butanoyl-CoA:carbon-dioxide ligase (ADP-forming) | 4 H+ + ATP + H2CO3 + Butyryl-CoA => ADP + Phosphate + Ethylmalonyl-CoA | cytosol | 6.4.1.3 | ABXX02000001_1_356 and ABXX02000001_1_357 | -

Subsystem: mycolate biosynthesis